One subsystem of pfal_GII (Chenmengpin/computational-biology), a genome-scale metabolic model of Plasmodium falciparum 3D7: 9 reactions.

1. isochorismate synthase, EC 5.4.4.2
   chorismate ⇌ Isochorismate  (cytosol)

2. 2-succinyl-5-enolpyruvyl-6-hydroxy-3-cyclohexene-1-carboxylate synthase, EC 2.2.1.9
   2-Oxoglutarate + H+ + Isochorismate → 2-succinyl-5-enolpyruvyl-6-hydroxy-3-cyclohexene-1-carboxylate + CO2  (cytosol)

3. 2-succinyl-6-hydroxy-2,4-cyclohexadiene 1-carboxylate synthase, EC 4.2.99.20
   2-succinyl-5-enolpyruvyl-6-hydroxy-3-cyclohexene-1-carboxylate → 2-Succinyl-6-hydroxy-2,4-cyclohexadiene-1-carboxylate + Pyruvate  (cytosol)

4. O-succinylbenzoate-CoA synthase, EC 4.2.1.113
   2-Succinyl-6-hydroxy-2,4-cyclohexadiene-1-carboxylate → H2O + o-Succinylbenzoate  (cytosol)

5. o-succinylbenzoate-CoA ligase, EC 6.2.1.26
   ATP + CoenzymeA + o-Succinylbenzoate → AMP + Diphosphate + O-Succinylbenzoyl-CoA  (cytosol)

6. 1,4-dihydroxy-2-napthoyl-CoA synthase
   H+ + O-Succinylbenzoyl-CoA → 1,4-dihydroxy-2-napthoyl-CoA + H2O  (cytosol)

7. 1,4-dihydroxy-2-napthoyl-CoA thioesterase
   1,4-dihydroxy-2-napthoyl-CoA + H2O → CoenzymeA + 1,4-Dihydroxy-2-naphthoate + H+  (cytosol)

8. DHNATT
   1,4-Dihydroxy-2-naphthoate + Geranylgeranyldiphosphate + H+ → 2-Demethylmenaquinone4 + CO2 + Diphosphate  (cytosol)

9. S-adenosylmethione:2-demethylmenaquinone methyltransferase
   2-Demethylmenaquinone4 + S-Adenosyl-L-methionine → S-Adenosyl-L-homocysteine + H+ + Menaquinone4  (cytosol)

Subsystem: Menaquinone Biosynthesis